# Styrene degradation - Bacillus sp. S3
KEGG pathway baca00643
Organism: Bacillus sp. S3 (Prokaryotes > Bacteria > Bacilli > Bacillus)
Derived from the reference map by orthology, which does not show that the pathway is active here.
Class: Metabolism > Xenobiotics biodegradation and metabolism

Reactions
  Homogentisate => 4-Maleylacetoacetate. Homogentisate + Oxygen <=> 4-Maleylacetoacetate (R02519, EC 1.13.11.5). Catalysed by homogentisate 1,2-dioxygenase: FAY30_14740.
  Acrylamide => Acrylic acid. Acrylic acid + Ammonia <=> Acrylamide + H2O (R05551, EC 3.5.1.4). Catalysed by amidase: FAY30_05770, FAY30_05915, FAY30_13940.
  3-Vinylcatechol => 2-Hydroxy-6-oxoocta-2,4,7-trienoate. 3-Vinylcatechol + Oxygen <=> 2-Hydroxy-6-oxoocta-2,4,7-trienoate (R05404, EC 1.13.11.2). Catalysed by catechol 2,3-dioxygenase: FAY30_11680; catechol 2,3-dioxygenase: FAY30_03115, FAY30_09750.
  2-Phenylacetamide => Phenylacetic acid. 2-Phenylacetamide + H2O <=> Phenylacetic acid + Ammonia (R02540, EC 3.5.1.4). Catalysed by amidase: FAY30_05770, FAY30_05915, FAY30_13940.
  Phenylacetonitrile => Phenylacetic acid. Phenylacetonitrile + 2 H2O <=> Phenylacetic acid + Ammonia (R07855, EC 3.5.5.1). Catalysed by nitrilase: FAY30_09500.
